Pathway: Metabolic pathways - Candidatus Methylopumilus planktonicus (part 2 of 5)
KEGG pathway mbat01100
Organism: Candidatus Methylopumilus planktonicus (Prokaryotes > Bacteria > Betaproteobacteria > Methylopumilus)
Derived from the reference map by orthology, which does not show that the pathway is active here.

[PreQ1 biosynthesis, GTP => 7-Aminomethyl-7-deazaguanine (module M00988, complete in this genome)]
Step 3: 2,5-Diaminopyrimidine nucleoside triphosphate <=> 2,5-Diamino-6-(5'-triphosphoryl-3',4'-trihydroxy-2'-oxopentyl)-amino-4-oxopyrimidine. Reaction R05048 (folE), as in step 3 of module M00126.
Step 4: 2,5-Diamino-6-(5'-triphosphoryl-3',4'-trihydroxy-2'-oxopentyl)-amino-4-oxopyrimidine <=> 7,8-Dihydroneopterin 3'-triphosphate. Reaction R04639 (folE), as in step 4 of module M00126.
Step 5: 7,8-Dihydroneopterin 3'-triphosphate <=> 6-Carboxy-5,6,7,8-tetrahydropterin. 7,8-Dihydroneopterin 3'-triphosphate + H2O <=> 6-Carboxy-5,6,7,8-tetrahydropterin + Acetaldehyde + Triphosphate (R09959, EC 4.1.2.50). Catalysed by 6-pyruvoyltetrahydropterin/6-carboxytetrahydropterin synthase: BN1208_0825.
Step 6: 6-Carboxy-5,6,7,8-tetrahydropterin <=> 7-Carboxy-7-carbaguanine. 6-Carboxy-5,6,7,8-tetrahydropterin <=> 7-Carboxy-7-carbaguanine + Ammonia (R10002, EC 4.3.99.3). Catalysed by 7-carboxy-7-deazaguanine synthase: queE (BN1208_1248).
Step 7: 7-Carboxy-7-carbaguanine <=> 7-Cyano-7-carbaguanine. 2 ATP + Ammonia + 7-Carboxy-7-carbaguanine <=> 2 AMP + 2 Diphosphate + 7-Cyano-7-carbaguanine (R09978, EC 6.3.4.20). Catalysed by 7-cyano-7-deazaguanine synthase: queC (BN1208_1247).
Step 8: 7-Cyano-7-carbaguanine <=> 7-Aminomethyl-7-carbaguanine. 7-Aminomethyl-7-carbaguanine + 2 NADP+ <=> 7-Cyano-7-carbaguanine + 2 NADPH + 2 H+ (R07605, EC 1.7.1.13). Catalysed by 7-cyano-7-deazaguanine reductase: queF (BN1208_0803).

[Shikimate pathway, phosphoenolpyruvate + erythrose-4P => chorismate (module M00022, complete in this genome)]
Step 1: Phosphoenolpyruvate + D-Erythrose 4-phosphate <=> 2-Dehydro-3-deoxy-D-arabino-heptonate 7-phosphate. Phosphoenolpyruvate + D-Erythrose 4-phosphate + H2O <=> 2-Dehydro-3-deoxy-D-arabino-heptonate 7-phosphate + Orthophosphate (R01826, EC 2.5.1.54). Catalysed by 3-deoxy-7-phosphoheptulonate synthase: aroF (BN1208_0719).
Step 2: 2-Dehydro-3-deoxy-D-arabino-heptonate 7-phosphate <=> 3-Dehydroquinate. 2-Dehydro-3-deoxy-D-arabino-heptonate 7-phosphate <=> 3-Dehydroquinate + Orthophosphate (R03083, EC 4.2.3.4). Catalysed by 3-dehydroquinate synthase: aroB (BN1208_1284).
Step 3: 3-Dehydroquinate <=> 3-Dehydroshikimate. 3-Dehydroquinate <=> 3-Dehydroshikimate + H2O (R03084, EC 4.2.1.10). Catalysed by 3-dehydroquinate dehydratase II: aroQ (BN1208_0009).
Step 4: 3-Dehydroshikimate <=> Shikimate. Shikimate + NADP+ <=> 3-Dehydroshikimate + NADPH + H+ (R02413, EC 1.1.1.25). Catalysed by shikimate dehydrogenase: aroE (BN1208_1266).
Step 5: Shikimate <=> Shikimate 3-phosphate. ATP + Shikimate <=> ADP + Shikimate 3-phosphate (R02412, EC 2.7.1.71). Catalysed by shikimate kinase: aroK (BN1208_1285).
Step 6: Shikimate 3-phosphate <=> 5-O-(1-Carboxyvinyl)-3-phosphoshikimate. Phosphoenolpyruvate + Shikimate 3-phosphate <=> Orthophosphate + 5-O-(1-Carboxyvinyl)-3-phosphoshikimate (R03460, EC 2.5.1.19). Catalysed by 3-phosphoshikimate 1-carboxyvinyltransferase: aroA (BN1208_0659).
Step 7: 5-O-(1-Carboxyvinyl)-3-phosphoshikimate <=> Chorismate. 5-O-(1-Carboxyvinyl)-3-phosphoshikimate <=> Chorismate + Orthophosphate (R01714, EC 4.2.3.5). Catalysed by chorismate synthase: aroC (BN1208_0366).

[Citrate cycle, first carbon oxidation, oxaloacetate => 2-oxoglutarate (module M00010, complete in this genome)]
Step 1: Oxaloacetate + Acetyl-CoA <=> Citrate. Citrate + CoA <=> Acetyl-CoA + H2O + Oxaloacetate (R00351, EC 2.3.3.1). Catalysed by citrate synthase: gltA (BN1208_0059).
Step 2: Citrate <=> Isocitrate. Citrate <=> cis-Aconitate + H2O (R01325, EC 4.2.1.3). Catalysed by aconitate hydratase 2 / 2-methylisocitrate dehydratase: acnB (BN1208_0852). Then: Isocitrate <=> cis-Aconitate + H2O (R01900, EC 4.2.1.3). Catalysed by aconitate hydratase 2 / 2-methylisocitrate dehydratase: acnB. Alternatively: Citrate <=> Isocitrate (R01324, EC 4.2.1.3). Catalysed by aconitate hydratase 2 / 2-methylisocitrate dehydratase: acnB.
Step 3: Isocitrate <=> 2-Oxoglutarate. Isocitrate + NADP+ <=> Oxalosuccinate + NADPH + H+ (R01899, EC 1.1.1.42). Catalysed by isocitrate dehydrogenase: icd (BN1208_0364). Then: Oxalosuccinate <=> 2-Oxoglutarate + CO2 (R00268, EC 1.1.1.42). Catalysed by isocitrate dehydrogenase: icd. Alternatively: Isocitrate + NADP+ <=> 2-Oxoglutarate + CO2 + NADPH + H+ (R00267, EC 1.1.1.42). Catalysed by isocitrate dehydrogenase: icd.

[UDP-MurNAc biosynthesis, Fru-6P => UDP-MurNAc (module M00995, complete in this genome)]
Step 1: D-Fructose 6-phosphate <=> D-Glucosamine 6-phosphate. L-Glutamine + D-Fructose 6-phosphate <=> L-Glutamate + D-Glucosamine 6-phosphate (R00768, EC 2.6.1.16). Catalysed by glutamine---fructose-6-phosphate transaminase (isomerizing): glmS (BN1208_1389).
Step 2: D-Glucosamine 6-phosphate <=> alpha-D-Glucosamine 1-phosphate. alpha-D-Glucosamine 1-phosphate <=> D-Glucosamine 6-phosphate (R02060, EC 5.4.2.10). Catalysed by phosphoglucosamine mutase: glmM (BN1208_1029).
Step 3: alpha-D-Glucosamine 1-phosphate <=> N-Acetyl-alpha-D-glucosamine 1-phosphate. Acetyl-CoA + alpha-D-Glucosamine 1-phosphate <=> CoA + N-Acetyl-alpha-D-glucosamine 1-phosphate (R05332, EC 2.3.1.157). Catalysed by bifunctional UDP-N-acetylglucosamine pyrophosphorylase / glucosamine-1-phosphate N-acetyltransferase: glmU (BN1208_1390).
Step 4: N-Acetyl-alpha-D-glucosamine 1-phosphate <=> UDP-N-acetyl-alpha-D-glucosamine. UTP + N-Acetyl-alpha-D-glucosamine 1-phosphate <=> Diphosphate + UDP-N-acetyl-alpha-D-glucosamine (R00416, EC 2.7.7.23). Catalysed by bifunctional UDP-N-acetylglucosamine pyrophosphorylase / glucosamine-1-phosphate N-acetyltransferase: glmU.
Step 5: UDP-N-acetyl-alpha-D-glucosamine <=> UDP-N-acetyl-3-(1-carboxyvinyl)-D-glucosamine. Phosphoenolpyruvate + UDP-N-acetyl-alpha-D-glucosamine <=> UDP-N-acetyl-3-(1-carboxyvinyl)-D-glucosamine + Orthophosphate (R00660, EC 2.5.1.7). Catalysed by UDP-N-acetylglucosamine 1-carboxyvinyltransferase: murA (BN1208_0178).
Step 6: UDP-N-acetyl-3-(1-carboxyvinyl)-D-glucosamine <=> UDP-N-acetylmuramate. UDP-N-acetylmuramate + NAD+ <=> UDP-N-acetyl-3-(1-carboxyvinyl)-D-glucosamine + NADH + H+ (R03191, EC 1.3.1.98). Catalysed by UDP-N-acetylmuramate dehydrogenase: murB (BN1208_1170). Alternatively: UDP-N-acetylmuramate + NADP+ <=> UDP-N-acetyl-3-(1-carboxyvinyl)-D-glucosamine + NADPH + H+ (R03192, EC 1.3.1.98). Catalysed by UDP-N-acetylmuramate dehydrogenase: murB.

[Threonine biosynthesis, aspartate => homoserine => threonine (module M00018, complete in this genome)]
Step 1: L-Aspartate <=> 4-Phospho-L-aspartate. Reaction R00480 (lysC), as in step 1 of module M00016.
Step 2: 4-Phospho-L-aspartate <=> L-Aspartate 4-semialdehyde. Reaction R02291 (asd), as in step 2 of module M00016.
Step 3: L-Aspartate 4-semialdehyde <=> L-Homoserine. L-Homoserine + NAD+ <=> L-Aspartate 4-semialdehyde + NADH + H+ (R01773, EC 1.1.1.3). Catalysed by homoserine dehydrogenase: hom (BN1208_0643). Alternatively: L-Homoserine + NADP+ <=> L-Aspartate 4-semialdehyde + NADPH + H+ (R01775, EC 1.1.1.3). Catalysed by homoserine dehydrogenase: hom.
Step 4: L-Homoserine <=> O-Phospho-L-homoserine. ATP + L-Homoserine <=> ADP + O-Phospho-L-homoserine (R01771, EC 2.7.1.39). Catalysed by homoserine kinase type II: thrB (BN1208_0260).
Step 5: O-Phospho-L-homoserine <=> L-Threonine. O-Phospho-L-homoserine + H2O <=> L-Threonine + Orthophosphate (R01466, EC 4.2.3.1). Catalysed by threonine synthase: thrC (BN1208_0644).

[Lycopene biosynthesis, geranylgeranyl-PP => lycopene (module M00097, complete in this genome)]
Step 1: Geranylgeranyl diphosphate <=> Prephytoene diphosphate. 2 Geranylgeranyl diphosphate <=> Diphosphate + Prephytoene diphosphate (R02065, EC 2.5.1.32). Catalysed by 15-cis-phytoene synthase: BN1208_0600, BN1208_0754.
Step 2: Prephytoene diphosphate <=> 15-cis-Phytoene. Prephytoene diphosphate <=> Diphosphate + 15-cis-Phytoene (R04218, EC 2.5.1.32). Catalysed by 15-cis-phytoene synthase: BN1208_0600, BN1208_0754.
Step 3: 15-cis-Phytoene <=> 15,9'-dicis-Phytofluene. Reaction R09653. No gene is listed for this step.
Step 4: 15,9'-dicis-Phytofluene <=> 9,15,9'-tricis-zeta-Carotene. Reaction R09654. No gene is listed for this step.
Step 5: 9,15,9'-tricis-zeta-Carotene <=> 9,9'-dicis-zeta-Carotene. Reaction R09655. No gene is listed for this step.
Step 6: 9,9'-dicis-zeta-Carotene <=> 7,9,9'-tricis-Neurosporene. Reaction R09656. No gene is listed for this step.
Step 7: 7,9,9'-tricis-Neurosporene <=> 7,9,7',9'-tetracis-Lycopene. Reaction R09658. No gene is listed for this step.
Step 8: 7,9,7',9'-tetracis-Lycopene <=> Lycopene. Reaction R07512. No gene is listed for this step.
Step 9: From the product of step 2: 15-cis-Phytoene <=> all-trans-Phytofluene. 15-cis-Phytoene + Acceptor <=> all-trans-Phytofluene + Reduced acceptor (R09692, EC 1.3.99.28, 1.3.99.29, 1.3.99.31). Catalysed by phytoene desaturase: crtI (BN1208_0599).
Step 10: all-trans-Phytofluene <=> all-trans-zeta-Carotene. all-trans-Phytofluene + Acceptor <=> all-trans-zeta-Carotene + Reduced acceptor (R04787, EC 1.3.99.28, 1.3.99.29, 1.3.99.31). Catalysed by phytoene desaturase: crtI.
Step 11: all-trans-zeta-Carotene <=> all-trans-Neurosporene. all-trans-zeta-Carotene + Reduced acceptor + Oxygen <=> all-trans-Neurosporene + 2 H2O + Acceptor (R04798, EC 1.3.99.26, 1.3.99.28, 1.3.99.31). Catalysed by phytoene desaturase: crtI.
Step 12: all-trans-Neurosporene <=> Lycopene. all-trans-Neurosporene + Reduced acceptor + Oxygen <=> Lycopene + Acceptor + 2 H2O (R04800, EC 1.3.99.26, 1.3.99.31). Catalysed by phytoene desaturase: crtI.

[Ornithine biosynthesis, glutamate => ornithine (module M00028, complete in this genome)]
Step 1: L-Glutamate <=> N-Acetyl-L-glutamate. Acetyl-CoA + L-Glutamate <=> CoA + N-Acetyl-L-glutamate (R00259, EC 2.3.1.1). Catalysed by glutamate N-acetyltransferase / amino-acid N-acetyltransferase: argJ (BN1208_0312); amino-acid N-acetyltransferase: argA (BN1208_1160).
Step 2: N-Acetyl-L-glutamate <=> N-Acetyl-L-glutamate 5-phosphate. ATP + N-Acetyl-L-glutamate <=> ADP + N-Acetyl-L-glutamate 5-phosphate (R02649, EC 2.7.2.8). Catalysed by acetylglutamate kinase: argB (BN1208_1161).
Step 3: N-Acetyl-L-glutamate 5-phosphate <=> N-Acetyl-L-glutamate 5-semialdehyde. N-Acetyl-L-glutamate 5-semialdehyde + Orthophosphate + NADP+ <=> N-Acetyl-L-glutamate 5-phosphate + NADPH + H+ (R03443, EC 1.2.1.38). Catalysed by N-acetyl-gamma-glutamyl-phosphate reductase: argC (BN1208_0055).
Step 4: N-Acetyl-L-glutamate 5-semialdehyde <=> N-Acetylornithine. N-Acetylornithine + 2-Oxoglutarate <=> N-Acetyl-L-glutamate 5-semialdehyde + L-Glutamate (R02283, EC 2.6.1.11). Catalysed by acetylornithine/N-succinyldiaminopimelate aminotransferase: argD.
Step 5: N-Acetylornithine <=> L-Ornithine. N-Acetylornithine + L-Glutamate <=> L-Ornithine + N-Acetyl-L-glutamate (R02282, EC 2.3.1.35). Catalysed by glutamate N-acetyltransferase / amino-acid N-acetyltransferase: argJ.

[Guanine ribonucleotide biosynthesis, IMP => GDP,GTP (module M00050, complete in this genome)]
Step 1: IMP <=> Xanthosine 5'-phosphate. IMP + NAD+ + H2O <=> Xanthosine 5'-phosphate + NADH + H+ (R01130, EC 1.1.1.205). Catalysed by IMP dehydrogenase: guaB (BN1208_0942).
Step 2: Xanthosine 5'-phosphate <=> GMP. ATP + Xanthosine 5'-phosphate + Ammonia <=> AMP + Diphosphate + GMP (R01230, EC 6.3.5.2). Catalysed by GMP synthase (glutamine-hydrolysing): guaA (BN1208_0943). Alternatively: ATP + Xanthosine 5'-phosphate + L-Glutamine + H2O <=> AMP + Diphosphate + GMP + L-Glutamate (R01231, EC 6.3.5.2). Catalysed by GMP synthase (glutamine-hydrolysing): guaA.
Step 3: GMP <=> GDP. ATP + GMP <=> ADP + GDP (R00332, EC 2.7.4.8). Catalysed by guanylate kinase: gmk (BN1208_0042).
Step 4: GDP <=> GTP. ATP + GDP <=> ADP + GTP (R00330, EC 2.7.4.6). Catalysed by nucleoside-diphosphate kinase: ndk (BN1208_0898).

[Pyrimidine ribonucleotide biosynthesis, UMP => UDP/UTP,CDP/CTP (module M00052, complete in this genome)]
Step 1: UMP <=> UDP. ATP + UMP <=> ADP + UDP (R00158, EC 2.7.4.22). Catalysed by uridylate kinase: pyrH (BN1208_0765).
Step 2: UDP <=> UTP. ATP + UDP <=> ADP + UTP (R00156, EC 2.7.4.6). Catalysed by nucleoside-diphosphate kinase: ndk.
Step 3: UTP <=> CTP. ATP + UTP + Ammonia <=> ADP + Orthophosphate + CTP (R00571, EC 6.3.4.2). Catalysed by CTP synthase: pyrG (BN1208_0628). Alternatively: ATP + UTP + L-Glutamine + H2O <=> ADP + Orthophosphate + CTP + L-Glutamate (R00573, EC 6.3.4.2). Catalysed by CTP synthase: pyrG.
Step 4: CTP <=> CDP. ATP + CDP <=> ADP + CTP (R00570, EC 2.7.4.6). Catalysed by nucleoside-diphosphate kinase: ndk.

[ADP-LDmanHep biosynthesis, sedoheptulose-7P => ADP-LDmanHep (module M00064, complete in this genome)]
Step 1: Sedoheptulose 7-phosphate <=> D-glycero-beta-D-manno-Heptose 7-phosphate (R05645, EC 5.3.1.28). Catalysed by D-sedoheptulose 7-phosphate isomerase: BN1208_0903, gmhA (BN1208_1046).
Step 2: D-glycero-beta-D-manno-Heptose 7-phosphate <=> D-glycero-beta-D-manno-Heptose 1,7-bisphosphate. ATP + D-glycero-beta-D-manno-Heptose 7-phosphate <=> ADP + D-glycero-beta-D-manno-Heptose 1,7-bisphosphate (R05646, EC 2.7.1.167). Catalysed by D-beta-D-heptose 7-phosphate kinase / D-beta-D-heptose 1-phosphate adenosyltransferase: hldE (BN1208_1047).
Step 3: D-glycero-beta-D-manno-Heptose 1,7-bisphosphate <=> D-glycero-beta-D-manno-Heptose 1-phosphate. D-glycero-beta-D-manno-Heptose 1,7-bisphosphate + H2O <=> D-glycero-beta-D-manno-Heptose 1-phosphate + Orthophosphate (R05647, EC 3.1.3.82). Catalysed by D-glycero-D-manno-heptose 1,7-bisphosphate phosphatase: BN1208_0902, BN1208_1096.
Step 4: D-glycero-beta-D-manno-Heptose 1-phosphate <=> ADP-D-glycero-beta-D-manno-heptose. ATP + D-glycero-beta-D-manno-Heptose 1-phosphate <=> Diphosphate + ADP-D-glycero-beta-D-manno-heptose (R05644, EC 2.7.7.70). Catalysed by D-beta-D-heptose 7-phosphate kinase / D-beta-D-heptose 1-phosphate adenosyltransferase: hldE.
Step 5: ADP-D-glycero-beta-D-manno-heptose <=> ADP-L-glycero-beta-D-manno-heptose (R05176, EC 5.1.3.20). Catalysed by ADP-L-glycero-D-manno-heptose 6-epimerase: waaD (BN1208_1045).

[NAD biosynthesis, aspartate => quinolinate => NAD (module M00115, complete in this genome)]
Step 1: L-Aspartate <=> Iminoaspartate. L-Aspartate + Oxygen <=> Iminoaspartate + Hydrogen peroxide (R00481, EC 1.4.3.16). Catalysed by L-aspartate oxidase: nadB (BN1208_0997).
Step 2: Iminoaspartate <=> Quinolinate. Quinolinate + 2 H2O + Orthophosphate <=> Iminoaspartate + Glycerone phosphate (R04292, EC 2.5.1.72). Catalysed by quinolinate synthase: nadA (BN1208_1328).
Step 3: Quinolinate <=> Nicotinate D-ribonucleotide. Nicotinate D-ribonucleotide + Diphosphate + CO2 <=> Quinolinate + 5-Phospho-alpha-D-ribose 1-diphosphate (R03348, EC 2.4.2.19). Catalysed by nicotinate-nucleotide pyrophosphorylase (carboxylating): nadC (BN1208_0380).
Step 4: Nicotinate D-ribonucleotide <=> Deamino-NAD+. ATP + Nicotinate D-ribonucleotide <=> Diphosphate + Deamino-NAD+ (R03005, EC 2.7.7.18). Catalysed by nicotinate-nucleotide adenylyltransferase: BN1208_0347.
Step 5: Deamino-NAD+ <=> NAD+. ATP + Deamino-NAD+ + L-Glutamine + H2O <=> AMP + Diphosphate + NAD+ + L-Glutamate (R00257, EC 6.3.5.1). Catalysed by NAD+ synthase (glutamine-hydrolysing): nadE (BN1208_0403).

[Coenzyme A biosynthesis, pantothenate => CoA (module M00120, complete in this genome)]
Step 1: Pantothenate <=> D-4'-Phosphopantothenate. ATP + Pantothenate <=> ADP + D-4'-Phosphopantothenate (R03018, EC 2.7.1.33). Catalysed by type III pantothenate kinase: BN1208_0978.
Step 2: D-4'-Phosphopantothenate <=> (R)-4'-Phosphopantothenoyl-L-cysteine. CTP + D-4'-Phosphopantothenate + L-Cysteine <=> CMP + Diphosphate + (R)-4'-Phosphopantothenoyl-L-cysteine (R04231, EC 6.3.2.5). Catalysed by phosphopantothenoylcysteine decarboxylase / phosphopantothenate---cysteine ligase: dfp (BN1208_0242).
Step 3: (R)-4'-Phosphopantothenoyl-L-cysteine <=> Pantetheine 4'-phosphate. (R)-4'-Phosphopantothenoyl-L-cysteine <=> Pantetheine 4'-phosphate + CO2 (R03269, EC 4.1.1.36). Catalysed by phosphopantothenoylcysteine decarboxylase / phosphopantothenate---cysteine ligase: dfp.
Step 4: Pantetheine 4'-phosphate <=> Dephospho-CoA. ATP + Pantetheine 4'-phosphate <=> Diphosphate + Dephospho-CoA (R03035, EC 2.7.7.3). Catalysed by pantetheine-phosphate adenylyltransferase: coaD (BN1208_1058).
Step 5: Dephospho-CoA <=> CoA. ATP + Dephospho-CoA <=> ADP + CoA (R00130, EC 2.7.1.24). Catalysed by dephospho-CoA kinase: coaE (BN1208_0317).

[Biotin biosynthesis, pimeloyl-ACP/CoA => biotin (module M00123, complete in this genome)]
Step 1: Pimeloyl-[acyl-carrier protein] <=> 8-Amino-7-oxononanoate. Pimeloyl-[acyl-carrier protein] + L-Alanine <=> 8-Amino-7-oxononanoate + Acyl-carrier protein + CO2 (R10124, EC 2.3.1.47). Catalysed by 8-amino-7-oxononanoate synthase: bioF (BN1208_0343).
Step 2: New starting compound: Pimeloyl-CoA <=> 8-Amino-7-oxononanoate. Pimeloyl-CoA + L-Alanine <=> 8-Amino-7-oxononanoate + CoA + CO2 (R03210, EC 2.3.1.47). Catalysed by 8-amino-7-oxononanoate synthase: bioF.
Step 3: 8-Amino-7-oxononanoate <=> 7,8-Diaminononanoate. S-Adenosyl-L-methionine + 8-Amino-7-oxononanoate <=> S-Adenosyl-4-methylthio-2-oxobutanoate + 7,8-Diaminononanoate (R03231, EC 2.6.1.62). Catalysed by adenosylmethionine---8-amino-7-oxononanoate aminotransferase: bioA (BN1208_0266).
Step 4: 7,8-Diaminononanoate <=> Dethiobiotin. ATP + 7,8-Diaminononanoate + CO2 <=> ADP + Orthophosphate + Dethiobiotin (R03182, EC 6.3.3.3). Catalysed by dethiobiotin synthetase: bioD (BN1208_0346).
Step 5: Dethiobiotin <=> Biotin. Dethiobiotin + Sulfur donor + 2 S-Adenosyl-L-methionine + 2 e- + 2 H+ <=> Biotin + 2 L-Methionine + 2 5'-Deoxyadenosine (R01078, EC 2.8.1.6). Catalysed by biotin synthase: bioB (BN1208_0342).

[Molybdenum cofactor biosynthesis, GTP => molybdenum cofactor (module M00880, complete in this genome)]
Step 1: GTP <=> (8S)-3',8-Cyclo-7,8-dihydroguanosine 5'-triphosphate. GTP + S-Adenosyl-L-methionine + Reduced acceptor <=> (8S)-3',8-Cyclo-7,8-dihydroguanosine 5'-triphosphate + 5'-Deoxyadenosine + L-Methionine + Acceptor (R09394, EC 4.1.99.22). Catalysed by GTP 3',8-cyclase: moaA (BN1208_1196).
Step 2: (8S)-3',8-Cyclo-7,8-dihydroguanosine 5'-triphosphate <=> Precursor Z. (8S)-3',8-Cyclo-7,8-dihydroguanosine 5'-triphosphate + H2O <=> Precursor Z + Diphosphate (R11372, EC 4.6.1.17). Catalysed by cyclic pyranopterin monophosphate synthase: moaC (BN1208_0143).
Step 3: Precursor Z <=> Molybdopterin. Precursor Z + 2 Thiocarboxy-[sulfur-carrier protein] <=> Molybdopterin + 2 Sulfur-carrier protein (R09395, EC 2.8.1.12). Catalysed by molybdopterin synthase catalytic subunit: moaE (BN1208_0737).
Step 4: Molybdopterin <=> Adenylated molybdopterin. ATP + Molybdopterin <=> Diphosphate + Adenylated molybdopterin (R09726, EC 2.7.7.75). Catalysed by molybdopterin adenylyltransferase: mogA (BN1208_1116).
Step 5: Adenylated molybdopterin <=> Molybdoenzyme molybdenum cofactor. Adenylated molybdopterin + Molybdate <=> Molybdoenzyme molybdenum cofactor + AMP + H2O (R09735, EC 2.10.1.1). Catalysed by molybdopterin molybdotransferase: moeA (BN1208_1198).

[Adenine ribonucleotide biosynthesis, IMP => ADP,ATP (module M00049, complete in this genome)]
Step 1: IMP <=> N6-(1,2-Dicarboxyethyl)-AMP. GTP + IMP + L-Aspartate <=> GDP + Orthophosphate + N6-(1,2-Dicarboxyethyl)-AMP (R01135, EC 6.3.4.4). Catalysed by adenylosuccinate synthase: purA (BN1208_0877).
Step 2: N6-(1,2-Dicarboxyethyl)-AMP <=> AMP. N6-(1,2-Dicarboxyethyl)-AMP <=> Fumarate + AMP (R01083, EC 4.3.2.2). Catalysed by adenylosuccinate lyase: purB.
Step 3: AMP <=> ADP. ATP + AMP <=> 2 ADP (R00127, EC 2.7.4.3). Catalysed by adenylate kinase: adk (BN1208_0352).
Step 4: ADP <=> ATP. ATP + NDP <=> ADP + Nucleoside triphosphate (R00331, EC 2.7.4.6). Catalysed by nucleoside-diphosphate kinase: ndk.

[CMP-KDO biosynthesis, ribulose-5P => CMP-KDO (module M00063, complete in this genome)]
Step 1: D-Ribulose 5-phosphate <=> D-Arabinose 5-phosphate. D-Arabinose 5-phosphate <=> D-Ribulose 5-phosphate (R01530, EC 5.3.1.13). Catalysed by arabinose-5-phosphate isomerase: kdsD (BN1208_0132).
Step 2: D-Arabinose 5-phosphate <=> 3-Deoxy-D-manno-octulosonate 8-phosphate. 3-Deoxy-D-manno-octulosonate 8-phosphate + Orthophosphate <=> Phosphoenolpyruvate + D-Arabinose 5-phosphate + H2O (R03254, EC 2.5.1.55). Catalysed by 2-dehydro-3-deoxyphosphooctonate aldolase (KDO 8-P synthase): kdsA (BN1208_0629).
Step 3: 3-Deoxy-D-manno-octulosonate 8-phosphate <=> 3-Deoxy-D-manno-octulosonate. 3-Deoxy-D-manno-octulosonate 8-phosphate + H2O <=> 3-Deoxy-D-manno-octulosonate + Orthophosphate (R03350, EC 3.1.3.45). Catalysed by 3-deoxy-D-manno-octulosonate 8-phosphate phosphatase (KDO 8-P phosphatase): kdsC (BN1208_0131).
Step 4: 3-Deoxy-D-manno-octulosonate <=> CMP-3-deoxy-D-manno-octulosonate. CTP + 3-Deoxy-D-manno-octulosonate <=> Diphosphate + CMP-3-deoxy-D-manno-octulosonate (R03351, EC 2.7.7.38). Catalysed by 3-deoxy-manno-octulosonate cytidylyltransferase (CMP-KDO synthetase): kdsB (BN1208_0401).

[C1-unit interconversion, prokaryotes (module M00140, complete in this genome)]
Step 1: Tetrahydrofolate <=> 5,10-Methylenetetrahydrofolate. 5,10-Methylenetetrahydrofolate + Glycine + H2O <=> Tetrahydrofolate + L-Serine (R00945, EC 2.1.2.1). Catalysed by glycine hydroxymethyltransferase: glyA (BN1208_0624).
Step 2: 5,10-Methylenetetrahydrofolate <=> 5,10-Methenyltetrahydrofolate. 5,10-Methylenetetrahydrofolate + NADP+ <=> 5,10-Methenyltetrahydrofolate + NADPH (R01220, EC 1.5.1.5). Catalysed by methylenetetrahydrofolate dehydrogenase (NADP+) / methenyltetrahydrofolate cyclohydrolase: folD (BN1208_0070).
Step 3: 5,10-Methenyltetrahydrofolate <=> 10-Formyltetrahydrofolate. 5,10-Methenyltetrahydrofolate + H2O <=> 10-Formyltetrahydrofolate + H+ (R01655, EC 3.5.4.9). Catalysed by methylenetetrahydrofolate dehydrogenase (NADP+) / methenyltetrahydrofolate cyclohydrolase: folD.
Step 4: 10-Formyltetrahydrofolate <=> Tetrahydrofolate. Tetrahydrofolate + Formate + ATP <=> ADP + Orthophosphate + 10-Formyltetrahydrofolate (R00943, EC 6.3.4.3). Catalysed by formate--tetrahydrofolate ligase: fhs (BN1208_0733).

[Entner-Doudoroff pathway, glucose-6P => glyceraldehyde-3P + pyruvate (module M00008, complete in this genome)]
Step 1: beta-D-Glucose 6-phosphate <=> D-Glucono-1,5-lactone 6-phosphate. Reaction R02736 (zwf), as in step 1 of module M00004.
Step 2: D-Glucono-1,5-lactone 6-phosphate <=> 6-Phospho-D-gluconate. Reaction R02035 (gndA), as in step 2 of module M00004.
Step 3: 6-Phospho-D-gluconate <=> 2-Dehydro-3-deoxy-6-phospho-D-gluconate. 6-Phospho-D-gluconate <=> 2-Dehydro-3-deoxy-6-phospho-D-gluconate + H2O (R02036, EC 4.2.1.12). Catalysed by phosphogluconate dehydratase: edd (BN1208_1051).
Step 4: 2-Dehydro-3-deoxy-6-phospho-D-gluconate <=> D-Glyceraldehyde 3-phosphate + Pyruvate (R05605, EC 4.1.2.14). Catalysed by 2-dehydro-3-deoxyphosphogluconate aldolase / (4S)-4-hydroxy-2-oxoglutarate aldolase: eda (BN1208_1050).

[Leucine biosynthesis, 2-oxoisovalerate => 2-oxoisocaproate (module M00432, complete in this genome)]
Step 1: 3-Methyl-2-oxobutanoic acid + Acetyl-CoA <=> alpha-Isopropylmalate. alpha-Isopropylmalate + CoA <=> Acetyl-CoA + 3-Methyl-2-oxobutanoic acid + H2O (R01213, EC 2.3.3.13). Catalysed by 2-isopropylmalate synthase: leuA (BN1208_1127).
Step 2: alpha-Isopropylmalate => (2R,3S)-3-Isopropylmalate. alpha-Isopropylmalate <=> 2-Isopropylmaleate + H2O (R03968, EC 4.2.1.33). Catalysed by 3-isopropylmalate/(R)-2-methylmalate dehydratase large subunit: leuC (BN1208_0698); 3-isopropylmalate/(R)-2-methylmalate dehydratase small subunit: leuD (BN1208_0699). Then: (2R,3S)-3-Isopropylmalate <=> 2-Isopropylmaleate + H2O (R04001, EC 4.2.1.33). Catalysed by 3-isopropylmalate/(R)-2-methylmalate dehydratase large subunit: leuC; 3-isopropylmalate/(R)-2-methylmalate dehydratase small subunit: leuD.
Step 3: (2R,3S)-3-Isopropylmalate <=> 4-Methyl-2-oxopentanoate. (2R,3S)-3-Isopropylmalate + NAD+ <=> (2S)-2-Isopropyl-3-oxosuccinate + NADH + H+ (R04426, EC 1.1.1.85). Catalysed by 3-isopropylmalate dehydrogenase: leuB (BN1208_0700). Then: 4-Methyl-2-oxopentanoate + CO2 <=> (2S)-2-Isopropyl-3-oxosuccinate (R01652). Non-enzymatic.

[Fatty acid biosynthesis, initiation (module M00082, complete in this genome)]
Step 1: Acetyl-CoA <=> Malonyl-CoA. ATP + Acetyl-CoA + HCO3- <=> ADP + Orthophosphate + Malonyl-CoA (R00742, EC 6.4.1.2). Catalysed by acetyl-CoA carboxylase, biotin carboxylase subunit: accC (BN1208_0007); acetyl-CoA carboxylase carboxyl transferase subunit alpha: accA (BN1208_0956); acetyl-CoA carboxylase carboxyl transferase subunit beta: accD (BN1208_0709); acetyl-CoA carboxylase biotin carboxyl carrier protein: accB (BN1208_0008).
Step 2: Malonyl-CoA <=> Malonyl-[acyl-carrier protein]. Malonyl-CoA + Acyl-carrier protein <=> CoA + Malonyl-[acyl-carrier protein] (R01626, EC 2.3.1.39). Catalysed by [acyl-carrier-protein] S-malonyltransferase: fabD (BN1208_0786).
Step 3: From the substrate of step 1: Acetyl-CoA <=> Acetyl-[acyl-carrier protein]. Reaction R01624. No gene is listed for this step.
Step 4: Acetyl-[acyl-carrier protein] + Malonyl-[acyl-carrier protein] <=> Acetoacetyl-[acp]. Reaction R04355 (fabB, fabF), as in step 1 of module M00083.
- Alternative to steps 3-4: Acetyl-CoA + Malonyl-[acyl-carrier protein] <=> Acetoacetyl-[acp]. Acetyl-CoA + Malonyl-[acyl-carrier protein] <=> Acetoacetyl-[acp] + CoA + CO2 (R10707, EC 2.3.1.180). Catalysed by 3-oxoacyl-[acyl-carrier-protein] synthase III: fabH (BN1208_0785).

[Lipoic acid biosynthesis, plants and bacteria, octanoyl-ACP => dihydrolipoyl-E2/H (module M00881, complete in this genome)]
Step 1: Octanoyl-[acp] <=> [Lipoyl-carrier protein E2]-N6-octanoyl-L-lysine. Octanoyl-[acp] + Lipoyl-carrier protein E2 <=> [Lipoyl-carrier protein E2]-N6-octanoyl-L-lysine + Acyl-carrier protein (R12427, EC 2.3.1.181). Catalysed by lipoyl(octanoyl) transferase: lipB (BN1208_1316).
Step 2: [Lipoyl-carrier protein E2]-N6-octanoyl-L-lysine <=> Enzyme N6-(dihydrolipoyl)lysine. [Lipoyl-carrier protein E2]-N6-octanoyl-L-lysine + [Fe-S] cluster scaffold protein carrying a [4Fe-4S]2+ cluster + 2 S-Adenosyl-L-methionine + 2 Reduced [2Fe-2S] ferredoxin + 8 H+ <=> Enzyme N6-(dihydrolipoyl)lysine + [Fe-S] cluster scaffold protein + 2 Hydrogen sulfide + 4 Fe2+ + 2 L-Methionine + 2 5'-Deoxyadenosine + 2 Oxidized [2Fe-2S] ferredoxin (R12423, EC 2.8.1.8). Catalysed by lipoyl synthase: lipA (BN1208_1317).
Step 3: From the substrate of step 1: Octanoyl-[acp] <=> [Glycine cleavage system H]-N6-octanoyl-L-lysine. Octanoyl-[acp] + Glycine cleavage system H <=> [Glycine cleavage system H]-N6-octanoyl-L-lysine + Acyl-carrier protein (R12428, EC 2.3.1.181). Catalysed by lipoyl(octanoyl) transferase: lipB.
Step 4: [Glycine cleavage system H]-N6-octanoyl-L-lysine <=> Dihydrolipoylprotein. [Glycine cleavage system H]-N6-octanoyl-L-lysine + [Fe-S] cluster scaffold protein carrying a [4Fe-4S]2+ cluster + 2 S-Adenosyl-L-methionine + 2 Reduced [2Fe-2S] ferredoxin + 8 H+ <=> Dihydrolipoylprotein + [Fe-S] cluster scaffold protein + 2 Hydrogen sulfide + 4 Fe2+ + 2 L-Methionine + 2 5'-Deoxyadenosine + 2 Oxidized [2Fe-2S] ferredoxin (R12424, EC 2.8.1.8). Catalysed by lipoyl synthase: lipA.

[GDP-DDmanHep biosynthesis, sedoheptulose-7P => GDP-DDmanHep (module M01028, complete in this genome)]
Step 1: Sedoheptulose 7-phosphate <=> D-glycero-alpha-D-manno-Heptose 7-phosphate (R09769, EC 5.3.1.28). Catalysed by D-sedoheptulose 7-phosphate isomerase: BN1208_0903, gmhA.
Step 2: D-glycero-alpha-D-manno-Heptose 7-phosphate <=> D-glycero-alpha-D-manno-Heptose 1,7-bisphosphate. D-glycero-alpha-D-manno-Heptose 7-phosphate + ATP <=> D-glycero-alpha-D-manno-Heptose 1,7-bisphosphate + ADP (R09770, EC 2.7.1.168). Catalysed by D-glycero-alpha-D-manno-heptose-7-phosphate kinase: BN1208_0905, BN1208_0916.
Step 3: D-glycero-alpha-D-manno-Heptose 1,7-bisphosphate <=> D-glycero-alpha-D-manno-Heptose 1-phosphate. D-glycero-alpha-D-manno-Heptose 1,7-bisphosphate + H2O <=> D-glycero-alpha-D-manno-Heptose 1-phosphate + Orthophosphate (R09771, EC 3.1.3.83). Catalysed by D-glycero-D-manno-heptose 1,7-bisphosphate phosphatase: BN1208_0902, BN1208_1096.
Step 4: D-glycero-alpha-D-manno-Heptose 1-phosphate <=> GDP-D-glycero-alpha-D-manno-heptose. D-glycero-alpha-D-manno-Heptose 1-phosphate + GTP <=> GDP-D-glycero-alpha-D-manno-heptose + Diphosphate (R09772, EC 2.7.7.71). Catalysed by D-glycero-alpha-D-manno-heptose 1-phosphate guanylyltransferase: BN1208_0915.

[UDP-MurNAc biosynthesis, anhMurNAc => UDP-MurNAc (module M00996, complete in this genome)]
Step 1: 1,6-Anhydro-N-acetyl-beta-muramate <=> N-Acetylmuramic acid 6-phosphate. ATP + 1,6-Anhydro-N-acetyl-beta-muramate + H2O <=> ADP + N-Acetylmuramic acid 6-phosphate (R12755, EC 2.7.1.170). Catalysed by anhydro-N-acetylmuramic acid kinase: anmK (BN1208_0060).
Step 2: N-Acetylmuramic acid 6-phosphate <=> N-Acetylmuramate. N-Acetylmuramic acid 6-phosphate + H2O <=> N-Acetylmuramate + Orthophosphate (R11785, EC 3.1.3.105). Catalysed by N-acetyl-D-muramate 6-phosphate phosphatase: BN1208_0874.
Step 3: N-Acetylmuramate <=> N-Acetylmuramic acid alpha-1-phosphate. N-Acetylmuramate + ATP <=> N-Acetylmuramic acid alpha-1-phosphate + ADP (R11024, EC 2.7.1.221). Catalysed by N-acetylmuramate 1-kinase: BN1208_0357.
Step 4: N-Acetylmuramic acid alpha-1-phosphate <=> UDP-N-acetylmuramate. N-Acetylmuramic acid alpha-1-phosphate + UTP <=> UDP-N-acetylmuramate + Diphosphate (R11025, EC 2.7.7.99). Catalysed by N-acetyl-alpha-D-muramate 1-phosphate uridylyltransferase: BN1208_0358.

[Proline biosynthesis, glutamate => proline (module M00015, complete in this genome)]
Step 1: L-Glutamate <=> L-Glutamyl 5-phosphate. ATP + L-Glutamate <=> ADP + L-Glutamyl 5-phosphate (R00239, EC 2.7.2.11). Catalysed by glutamate 5-kinase: proB (BN1208_0324).
Step 2: L-Glutamyl 5-phosphate <=> L-Glutamate 5-semialdehyde. L-Glutamate 5-semialdehyde + Orthophosphate + NADP+ <=> L-Glutamyl 5-phosphate + NADPH + H+ (R03313, EC 1.2.1.41). Catalysed by glutamate-5-semialdehyde dehydrogenase: proA (BN1208_0348).
Step 3: L-Glutamate 5-semialdehyde <=> (S)-1-Pyrroline-5-carboxylate. L-Glutamate 5-semialdehyde <=> (S)-1-Pyrroline-5-carboxylate + H2O (R03314). Non-enzymatic.
Step 4: (S)-1-Pyrroline-5-carboxylate <=> L-Proline. L-Proline + NADP+ <=> (S)-1-Pyrroline-5-carboxylate + NADPH + H+ (R01251, EC 1.5.1.2). Catalysed by pyrroline-5-carboxylate reductase: BN1208_0383.

[Pentose phosphate pathway, archaea, fructose-6P => ribose-5P (module M00580, complete in this genome)]
Step 1: D-Fructose 6-phosphate <=> D-arabino-Hex-3-ulose 6-phosphate. D-arabino-Hex-3-ulose 6-phosphate <=> D-Fructose 6-phosphate (R05339, EC 5.3.1.27). Catalysed by 6-phospho-3-hexuloisomerase: hpi (BN1208_0844).
Step 2: D-arabino-Hex-3-ulose 6-phosphate <=> D-Ribulose 5-phosphate. D-Ribulose 5-phosphate + Formaldehyde <=> D-arabino-Hex-3-ulose 6-phosphate (R05338, EC 4.1.2.43). Catalysed by 3-hexulose-6-phosphate synthase: hps (BN1208_0845).
Step 3: D-Ribulose 5-phosphate <=> D-Ribose 5-phosphate. Reaction R01056 (rpiA), as in step 5 of module M00004.

[Phosphatidylethanolamine (PE) biosynthesis, PA => PS => PE (module M00093, complete in this genome)]
Step 1: Phosphatidate <=> CDP-diacylglycerol. CTP + Phosphatidate <=> Diphosphate + CDP-diacylglycerol (R01799, EC 2.7.7.41). Catalysed by phosphatidate cytidylyltransferase: BN1208_0768.
Step 2: CDP-diacylglycerol <=> Phosphatidylserine. CDP-diacylglycerol + L-Serine <=> CMP + Phosphatidylserine (R01800, EC 2.7.8.8). Catalysed by CDP-diacylglycerol---serine O-phosphatidyltransferase: pssA (BN1208_1128).
Step 3: Phosphatidylserine <=> Phosphatidylethanolamine. Phosphatidylserine <=> Phosphatidylethanolamine + CO2 (R02055, EC 4.1.1.65). Catalysed by phosphatidylserine decarboxylase: psd (BN1208_0376).

[Arginine biosynthesis, ornithine => arginine (module M00844, complete in this genome)]
Step 1: Carbamoyl phosphate + L-Ornithine <=> L-Citrulline. Carbamoyl phosphate + L-Ornithine <=> Orthophosphate + L-Citrulline (R01398, EC 2.1.3.3). Catalysed by ornithine carbamoyltransferase: argF (BN1208_0694).
Step 2: L-Citrulline + L-Aspartate <=> N-(L-Arginino)succinate. ATP + L-Citrulline + L-Aspartate <=> AMP + Diphosphate + N-(L-Arginino)succinate (R01954, EC 6.3.4.5). Catalysed by argininosuccinate synthase: argG (BN1208_0695).
Step 3: N-(L-Arginino)succinate <=> L-Arginine + Fumarate. N-(L-Arginino)succinate <=> Fumarate + L-Arginine (R01086, EC 4.3.2.1). Catalysed by argininosuccinate lyase: argH (BN1208_0016).

[GDP-Man biosynthesis, Fru-6P => GDP-Man (module M01000, complete in this genome)]
Step 1: D-Fructose 6-phosphate <=> D-Mannose 6-phosphate. D-Mannose 6-phosphate <=> D-Fructose 6-phosphate (R00772, EC 5.3.1.8). Catalysed by mannose-1-phosphate guanylyltransferase / mannose-6-phosphate isomerase: BN1208_0913.
Step 2: D-Mannose 6-phosphate <=> D-Mannose 1-phosphate (R01818, EC 5.4.2.8). Catalysed by phosphomannomutase / phosphoglucomutase: pgm (BN1208_0622).
